One subsystem of v4.1.2 (Halion1/dFBA-Y.lipo), a genome-scale metabolic model of Yarrowia lipolytica: 32 reactions and 15 genes.

reaction | equation | compartment | EC | gene rule | PMID
acetyl-Coa carboxylase | acetyl-CoA + ATP + bicarbonate -> ADP + H+ + phosphate + malonyl-CoA | mitochondrion | 6.3.4.14, 6.4.1.2 | YALI0C11407g | 14761959
malonyl-CoA-ACP transacylase | ACP1 + malonyl-CoA <-> carboxyacetyl-ACP + coenzyme A | mitochondrion | 2.3.1.39 | (YALI0F30679g and YALI0A19096g and YALI0C19624g and YALI0D14850g) or (YALI0D24629g and YALI0F29975g and YALI0E18590g) | 15387819
B-ketoacyl-ACP synthase (acetoacetyl-ACP) | acetyl-ACP + carboxyacetyl-ACP + H+ -> carbon dioxide + ACP1 + acetoacetyl-ACP | mitochondrion | 2.3.1.41 | (YALI0F30679g and YALI0D14850g) or (YALI0F30679g and YALI0D24629g) | 8412701
3-oxoacyl-ACP reductase (3-hydroxybutanoyl-ACP) | H+ + NADPH + acetoacetyl-ACP -> NADP(+) + 3-hydroxybutanoyl-ACP | mitochondrion | 1.1.1.100 | YALI0C19965g or YALI0D05929g or YALI0F29975g | 9388293
B-ketoacyl-ACP synthase (3-oxo-hexanoyl-ACP) | carboxyacetyl-ACP + H+ + butanoyl-ACP -> carbon dioxide + ACP1 + 3-oxo-hexanoyl-ACP | mitochondrion | 2.3.1.41 | (YALI0F30679g and YALI0D14850g) or (YALI0F30679g and YALI0D24629g) | 8412701
3-oxoacyl-ACP reductase (3-hydroxyhexanoyl-ACP) | H+ + NADPH + 3-oxo-hexanoyl-ACP -> NADP(+) + 3-hydroxyhexanoyl-ACP | mitochondrion | 1.1.1.100 | YALI0C19965g or YALI0D05929g or YALI0F29975g | 9388293
B-ketoacyl-ACP synthase (3-oxo-octanoyl-ACP) | carboxyacetyl-ACP + H+ + hexanoyl-ACP -> carbon dioxide + ACP1 + 3-oxo-octanoyl-ACP | mitochondrion | 2.3.1.41 | (YALI0F30679g and YALI0D14850g) or (YALI0F30679g and YALI0D24629g) | 8412701
3-oxoacyl-ACP reductase (3-hydroxyoctanoyl-ACP) | H+ + NADPH + 3-oxo-octanoyl-ACP -> NADP(+) + 3-hydroxyoctanoyl-ACP | mitochondrion | 1.1.1.100 | YALI0C19965g or YALI0D05929g or YALI0F29975g | 9388293
acetyl-CoA carboxylase, reaction | acetyl-CoA + ATP + bicarbonate -> ADP + H+ + malonyl-CoA + phosphate | cytoplasm | 6.3.4.14 | YALI0E30591g and YALI0C11407g | -
fatty-acyl-CoA synthase (n-C16:0CoA) | acetyl-CoA + 21 H+ + 7 malonyl-CoA + 14 NADPH -> 7 carbon dioxide + 7 coenzyme A + 7 H2O + 14 NADP(+) + palmitoyl-CoA | cytoplasm | 2.3.1.86 | YALI0B15059g and YALI0B19382g | 22345606
fatty-acyl-CoA synthase (n-C18:0CoA) | acetyl-CoA + 24 H+ + 8 malonyl-CoA + 16 NADPH -> 8 carbon dioxide + 8 coenzyme A + 8 H2O + 16 NADP(+) + stearoyl-CoA | cytoplasm | 2.3.1.86 | YALI0B15059g and YALI0B19382g | 22345606
fatty-acid--CoA ligase (decanoate) | ATP + coenzyme A + decanoate <-> AMP + decanoyl-CoA + diphosphate | peroxisome | 6.2.1.3 | YALI0E16016g | -
fatty-acid--CoA ligase (dodecanoate) | ATP + coenzyme A + laurate <-> AMP + lauroyl-CoA + diphosphate | peroxisome | 6.2.1.3 | YALI0E16016g | -
fatty-acid--CoA ligase (hexadecanoate) | ATP + coenzyme A + palmitate <-> AMP + palmitoyl-CoA + diphosphate | peroxisome | 6.2.1.3 | YALI0E16016g | -
fatty-acid--CoA ligase (octanoate) | ATP + coenzyme A + octanoate <-> AMP + octanoyl-CoA + diphosphate | peroxisome | 6.2.1.3 | YALI0E16016g | -
fatty-acid--CoA ligase (tetradecanoate) | ATP + coenzyme A + myristate <-> AMP + myristoyl-CoA + diphosphate | peroxisome | 6.2.1.3 | YALI0E16016g | -
fatty-acid--CoA ligase (dodecanoate), ER membrane | coenzyme A + ATP + laurate <-> lauroyl-CoA + AMP + diphosphate | endoplasmic reticulum membrane | 6.2.1.3 | YALI0D17864g | 22345606
fatty-acid--CoA ligase (tetradecanoate), ER membrane | coenzyme A + ATP + myristate <-> myristoyl-CoA + AMP + diphosphate | endoplasmic reticulum membrane | 6.2.1.3 | YALI0D17864g | 22345606
fatty-acid--CoA ligase (hexadecanoate), ER membrane | coenzyme A + ATP + palmitate <-> palmitoyl-CoA + AMP + diphosphate | endoplasmic reticulum membrane | 6.2.1.3 | YALI0D17864g | 22345606
fatty-acid--CoA ligase (hexadecenoate), ER membrane | coenzyme A + ATP + palmitoleate <-> palmitoleoyl-CoA + AMP + diphosphate | endoplasmic reticulum membrane | 6.2.1.3 | YALI0D17864g | 22345606
fatty-acid--CoA ligase (octadecanoate), ER membrane | coenzyme A + ATP + stearate <-> stearoyl-CoA + AMP + diphosphate | endoplasmic reticulum membrane | 6.2.1.3 | YALI0D17864g | 22345606
fatty-acid--CoA ligase (octadecenoate), ER membrane | coenzyme A + ATP + oleate <-> oleoyl-CoA + AMP + diphosphate | endoplasmic reticulum membrane | 6.2.1.3 | YALI0D17864g | 22345606
fatty-acid--CoA ligase (dodecanoate), lipid particle | coenzyme A + ATP + laurate <-> diphosphate + AMP + lauroyl-CoA | lipid particle | 6.2.1.3 | YALI0D17864g | 22345606
fatty-acid--CoA ligase (tetradecanoate), lipid particle | coenzyme A + ATP + myristate <-> diphosphate + AMP + myristoyl-CoA | lipid particle | 6.2.1.3 | YALI0D17864g | 22345606
fatty-acid--CoA ligase (hexadecanoate), lipid particle | coenzyme A + ATP + palmitate <-> diphosphate + AMP + palmitoyl-CoA | lipid particle | 6.2.1.3 | YALI0D17864g | 22345606
fatty-acid--CoA ligase (hexadecenoate), lipid particle | coenzyme A + ATP + palmitoleate <-> diphosphate + AMP + palmitoleoyl-CoA | lipid particle | 6.2.1.3 | YALI0D17864g | 22345606
fatty-acid--CoA ligase (octadecanoate), lipid particle | coenzyme A + ATP + stearate <-> diphosphate + AMP + stearoyl-CoA | lipid particle | 6.2.1.3 | YALI0D17864g | 22345606
fatty-acid--CoA ligase (octadecenoate), lipid particle | coenzyme A + ATP + oleate <-> diphosphate + AMP + oleoyl-CoA | lipid particle | 6.2.1.3 | YALI0D17864g | 22345606
fatty-acid--CoA ligase (arachidate), cell envelope | ATP + coenzyme A + arachidate <-> AMP + diphosphate + icosanoyl-CoA | cell envelope | 6.2.1.3 | YALI0D17864g | 22345606
fatty-acid--CoA ligase (behenate), cell envelope | ATP + coenzyme A + behenate <-> AMP + diphosphate + docosanoyl-CoA | cell envelope | 6.2.1.3 | YALI0D17864g | 22345606
fatty-acid--CoA ligase (lignoceric acid), cell envelope | ATP + coenzyme A + lignoceric acid <-> AMP + diphosphate + tetracosanoyl-CoA | cell envelope | 6.2.1.3 | YALI0D17864g | 22345606
fatty-acid--CoA ligase (cerotic acid), cell envelope | ATP + coenzyme A + cerotic acid <-> AMP + diphosphate + hexacosanoyl-CoA | cell envelope | 6.2.1.3 | YALI0D17864g | 22345606

Subsystem: Fatty acid biosynthesis